model_updatedBiggDatabase (BioSystemsUM/bit-analysis): Reactions with no subsystem (part 4 of 5)
Organism: an organism or community that the file does not name
655 reactions and 480 genes.

- h c H+ + nadh c Nicotinamide adenine dinucleotide - reduced + t3c7mrseACP c Trans-3-cis-7-myristoleoyl-[acyl-carrier protein] → tdeACP c Cis-tetradec-7-enoyl-[acyl-carrier protein] (n-C14:1) + nad c Nicotinamide adenine dinucleotide in the cytosol. h c+nadh c+t3c7mrseACP c→nad c+tdeACP c (EC 1.3.1.9), encoded by NP_216000.
- nadph c Nicotinamide adenine dinucleotide phosphate - reduced + nad c Nicotinamide adenine dinucleotide → nadh c Nicotinamide adenine dinucleotide - reduced + nadp c Nicotinamide adenine dinucleotide phosphate in the cytosol. nad c+nadph c→nadh c+nadp c (EC 1.6.1.1, 1.6.1.2, 1.6.1.3), encoded by NP_214669 and NP_214671 and NP_214670.
- h c H+ + nadh c Nicotinamide adenine dinucleotide - reduced + 3ohodcoa c 3-Oxooctadecanoyl-CoA ⇌ nad c Nicotinamide adenine dinucleotide + 3hodcoa c (S)-3-Hydroxyoctadecanoyl-CoA in the cytosol. 3ohodcoa c+h c+nadh c⇌3hodcoa c+nad c (EC 1.1.1.35), encoded by NP_214982 or YP_177829.
- 3hodcoa c (S)-3-Hydroxyoctadecanoyl-CoA ⇌ od2coa c Trans-Octadec-2-enoyl-CoA + h2o c H2O H2O in the cytosol. 3hodcoa c⇌h2o c+od2coa c (EC 4.2.1.134, 4.2.1.17), encoded by NP_215988 or NP_215420 or NP_215486 or NP_218033 or NP_214736 or NP_217555 or NP_218291 or NP_217195 or NP_217002 or NP_215586 or NP_215658 or NP_215062 or NP_215657 or YP_177745 or NP_218067.
- histd c L-Histidinol + 2 nad c Nicotinamide adenine dinucleotide + h2o c H2O H2O → 3 h c H+ + 2 nadh c Nicotinamide adenine dinucleotide - reduced + his L c L-Histidine in the cytosol. h2o c+histd c+2.0nad c→3.0h c+his L c+2.0nadh c (EC 1.1.1.23), encoded by NP_216115.
- 2 ala D c D-Alanine + atp c ATP C10H12N5O13P3 ⇌ pi c Phosphate + adp c ADP C10H12N5O10P2 + h c H+ + alaala c D-Alanyl-D-alanine in the cytosol. 2.0ala D c+atp c⇌adp c+alaala c+h c+pi c (EC 6.3.2.4), encoded by NP_217497.
- alaala c D-Alanyl-D-alanine + ugmd c UDP-N-acetylmuramoyl-L-alanyl-D-gamma-glutamyl-meso-2,6-diaminopimelate + atp c ATP C10H12N5O13P3 → pi c Phosphate + adp c ADP C10H12N5O10P2 + h c H+ + ugmda c UDP-N-acetylmuramoyl-L-alanyl-D-glutamyl-meso-2,6-diaminopimeloyl-D-alanyl-D-alanine in the cytosol. alaala c+atp c+ugmd c→adp c+h c+pi c+ugmda c (EC 6.3.2.10), encoded by NP_216673.
- h c H+ + malACP c Malonyl-[acyl-carrier protein] + malcoame c Malonyl-CoA methyl ester → co2 c CO2 CO2 + ogmeACP c 3-Oxo-glutaryl-[acyl-carrier protein] methyl ester + coa c Coenzyme A in the cytosol. h c+malACP c+malcoame c→co2 c+coa c+ogmeACP c, encoded by NP_216761 or NP_216762 or NP_215696 or NP_215047.
- nad c Nicotinamide adenine dinucleotide + pyr c Pyruvate + coa c Coenzyme A → accoa c Acetyl-CoA + nadh c Nicotinamide adenine dinucleotide - reduced + co2 c CO2 CO2 in the cytosol. coa c+nad c+pyr c→accoa c+co2 c+nadh c (EC 1.2.4.1, 1.2.1.51, 1.8.1.4, 2.3.1.12), encoded by (NP_217012 and NP_217011 and NP_217013 and NP_217229 and NP_217820 and YP_177756 and NP_215358 and YP_177910 and NP_214976) or YP_177910 or NP_214976.
- accoa c Acetyl-CoA + oaa c Oxaloacetate + h2o c H2O H2O → h c H+ + cit c Citrate + coa c Coenzyme A in the cytosol. accoa c+h2o c+oaa c→cit c+coa c+h c (EC 2.3.3.3, 2.3.3.1, 2.3.3.16), encoded by NP_215404 or NP_215647 or NP_215411.
- cit c Citrate ⇌ acon C c Cis-Aconitate + h2o c H2O H2O in the cytosol. cit c⇌acon C c+h2o c (EC 4.2.1.3), encoded by NP_215991.
- acon C c Cis-Aconitate + h2o c H2O H2O ⇌ icit c Isocitrate in the cytosol. acon C c+h2o c⇌icit c (EC 4.2.1.3), encoded by NP_215991.
- 2obut c 2-Oxobutanoate + nad c Nicotinamide adenine dinucleotide + coa c Coenzyme A → nadh c Nicotinamide adenine dinucleotide - reduced + co2 c CO2 CO2 + ppcoa c Propanoyl-CoA in the cytosol. 2obut c+coa c+nad c→co2 c+nadh c+ppcoa c, encoded by NP_217012 and NP_217011 and NP_217013 and NP_217229 and NP_217820 and YP_177756 and YP_177910 and NP_214976.
- h c H+ + nadh c Nicotinamide adenine dinucleotide - reduced + t3c11vaceACP c Trans-3-cis-11-vacceoyl-[acyl-carrier protein] → octeACP c Cis-octadec-11-enoyl-[acyl-carrier protein] (n-C18:1) + nad c Nicotinamide adenine dinucleotide in the cytosol. h c+nadh c+t3c11vaceACP c→nad c+octeACP c (EC 1.3.1.9), encoded by NP_216000.
- id3acald c Indole 3 acetaldehyde C10H9NO + nad c Nicotinamide adenine dinucleotide + h2o c H2O H2O → 2 h c H+ + nadh c Nicotinamide adenine dinucleotide - reduced + ind3ac c Indole 3 acetate C10H8NO2 in the cytosol. h2o c+nad c+id3acald c→2.0h c+nadh c+ind3ac c (EC 1.2.1.3), encoded by YP_177953 or NP_214972 or NP_214737 or NP_215282 or NP_214748 or NP_214661.
- sbzcoa c O-Succinylbenzoyl-CoA + h c H+ → 14dh2napcoa c 1,4-Dihydroxy-2-naphthoyl-CoA + h2o c H2O H2O in the cytosol. h c+sbzcoa c→h2o c+14dh2napcoa c, encoded by NP_215988 or NP_215420 or NP_215586 or NP_215658 or NP_215062 or NP_218033.
- 8 h c H+ + 6 fdxrd c Reduced ferredoxin + no2 c Nitrite → 6 fdxox c Oxidized ferredoxin + 2 h2o c H2O H2O + nh4 c Ammonium in the cytosol. 8.0h c+no2 c+6.0fdxrd c→2.0h2o c+nh4 c+6.0fdxox c, encoded by NP_216907.
- utp c UTP C9H11N2O15P3 + atp c ATP C10H12N5O13P3 + nh4 c Ammonium → pi c Phosphate + adp c ADP C10H12N5O10P2 + 2 h c H+ + ctp c CTP C9H12N3O14P3 in the cytosol. atp c+nh4 c+utp c→adp c+ctp c+2.0h c+pi c (EC 6.3.4.2), encoded by NP_216215.
- cdp c CDP C9H12N3O11P2 + atp c ATP C10H12N5O13P3 ⇌ adp c ADP C10H12N5O10P2 + ctp c CTP C9H12N3O14P3 in the cytosol. atp c+cdp c⇌adp c+ctp c (EC 2.7.4.6), encoded by NP_216961.
- 4ppan c D-4'-Phosphopantothenate + ctp c CTP C9H12N3O14P3 + cys L c L-Cysteine → pi c Phosphate + h c H+ + cdp c CDP C9H12N3O11P2 + 4ppcys c N-((R)-4-Phosphopantothenoyl)-L-cysteine in the cytosol. 4ppan c+ctp c+cys L c→4ppcys c+cdp c+h c+pi c (EC 6.3.2.5), encoded by NP_215907.
- h c H+ + pyr c Pyruvate + lpam_c_Lipoamide C8H15NOS2 → co2 c CO2 CO2 + adhlam c S-Acetyldihydrolipoamide in the cytosol. h c+pyr c+lpam c→co2 c+adhlam c (EC 1.2.4.1), encoded by NP_217012.
- h c H+ + nadph c Nicotinamide adenine dinucleotide phosphate - reduced + epmeACP c Enoylpimeloyl-[acyl-carrier protein] methyl ester → pmeACP c Pimeloyl-[acyl-carrier protein] methyl ester + nadp c Nicotinamide adenine dinucleotide phosphate in the cytosol. epmeACP c+h c+nadph c→nadp c+pmeACP c (EC 1.3.1.10), encoded by NP_216000.
- pmeACP c Pimeloyl-[acyl-carrier protein] methyl ester + h2o c H2O H2O → pimACP c Pimeloyl-[acyl-carrier protein] + meoh c Methanol in the cytosol. h2o c+pmeACP c→meoh c+pimACP c (EC 3.1.1.85), encoded by NP_215068.
- nad c Nicotinamide adenine dinucleotide + hmgth c Hydroxymethylglutathione ⇌ Sfglutth c S-Formylglutathione + h c H+ + nadh c Nicotinamide adenine dinucleotide - reduced in the cytosol. hmgth c+nad c⇌Sfglutth c+h c+nadh c (EC 1.1.1.284), encoded by YP_177754 or NP_216775 or YP_177699 or NP_217602.
- h c H+ + 2mecdp c 2-C-methyl-D-erythritol 2,4-cyclodiphosphate + 2 fdxrd c Reduced ferredoxin → 2 fdxox c Oxidized ferredoxin + h2mb4p c 1-hydroxy-2-methyl-2-(E)-butenyl 4-diphosphate + h2o c H2O H2O in the cytosol. 2mecdp c+h c+2.0fdxrd c→h2mb4p c+h2o c+2.0fdxox c, encoded by NP_217384.
- h c H+ + nadph c Nicotinamide adenine dinucleotide phosphate - reduced + t3c5ddeceACP c Trans-3-cis-5-dodecenoyl-[acyl-carrier protein] → nadp c Nicotinamide adenine dinucleotide phosphate + cddec5eACP c Cis-dodec-5-enoyl-[acyl-carrier protein] (n-C12:1) in the cytosol. h c+nadph c+t3c5ddeceACP c→cddec5eACP c+nadp c (EC 1.3.1.10), encoded by NP_216000.
- h c H+ + nadph c Nicotinamide adenine dinucleotide phosphate - reduced + pchlld c Protochlorophyllide → nadp c Nicotinamide adenine dinucleotide phosphate + chlld c Chlorophyllide a in the cytosol. h c+nadph c+pchlld c→nadp c+chlld c (EC 1.3.1.33), encoded by NP_214817 or NP_214953 or NP_216779 or NP_214582.
- h c H+ + nadh c Nicotinamide adenine dinucleotide - reduced + 3ohdcoa c 3-Oxohexadecanoyl-CoA ⇌ 3hhdcoa c (S)-3-Hydroxyhexadecanoyl-CoA + nad c Nicotinamide adenine dinucleotide in the cytosol. 3ohdcoa c+h c+nadh c⇌3hhdcoa c+nad c (EC 1.1.1.211, 1.1.1.35), encoded by NP_214982 or YP_177829.
- 3hhdcoa c (S)-3-Hydroxyhexadecanoyl-CoA ⇌ h2o c H2O H2O + hdd2coa c Trans-Hexadec-2-enoyl-CoA in the cytosol. 3hhdcoa c⇌h2o c+hdd2coa c (EC 4.2.1.17, 4.2.1.74), encoded by NP_215988 or NP_215420 or NP_215486 or NP_218033 or NP_214736 or NP_217555 or NP_218291 or NP_217195 or NP_217002 or NP_215586 or NP_215658 or NP_215062 or NP_215657 or YP_177745 or NP_218067.
- 3hmp c 3-Hydroxy-2-methylpropanoate + nad c Nicotinamide adenine dinucleotide → h c H+ + nadh c Nicotinamide adenine dinucleotide - reduced + mmtsa c (S)-Methylmalonate semialdehyde in the cytosol. nad c+3hmp c→h c+nadh c+mmtsa c (EC 1.1.1.35), encoded by NP_215265.
- sbzcoa c O-Succinylbenzoyl-CoA + h c H+ → h2o c H2O H2O + 14dhncoa c 1,4-dihydroxy-2-napthoyl-CoA in the cytosol. h c+sbzcoa c→14dhncoa c+h2o c, encoded by NP_215420 or NP_215586 or NP_215658 or NP_215062.
- 2 h c H+ + air c 5-amino-1-(5-phospho-D-ribosyl)imidazole → pi c Phosphate + 4ahmmp c 4-Amino-5-hydroxymethyl-2-methylpyrimidine + gcald c Glycolaldehyde in the cytosol. air c+2.0h c→4ahmmp c+gcald c+pi c, encoded by NP_214937.
- dhnpt c Dihydroneopterin ⇌ 2ahhmp c 2 Amino 4 hydroxy 6 hydroxymethyl 7 8 dihydropteridine C7H9N5O2 + gcald c Glycolaldehyde in the cytosol. dhnpt c⇌gcald c+2ahhmp c, encoded by YP_177996.
- 2ahhmp c 2 Amino 4 hydroxy 6 hydroxymethyl 7 8 dihydropteridine C7H9N5O2 + 4abz c 4-Aminobenzoate → dhpt c Dihydropteroate + h2o c H2O H2O in the cytosol. 4abz c+2ahhmp c→dhpt c+h2o c, encoded by NP_215723 or YP_177997.
- gcald c Glycolaldehyde + nad c Nicotinamide adenine dinucleotide + h2o c H2O H2O → 2 h c H+ + nadh c Nicotinamide adenine dinucleotide - reduced + glyclt c Glycolate C2H3O3 in the cytosol. gcald c+h2o c+nad c→glyclt c+2.0h c+nadh c (EC 1.2.1.21), encoded by YP_177953 or NP_214972 or NP_214737 or NP_215282 or NP_214748 or NP_214661.
- accoa c Acetyl-CoA + h c H+ + malACP c Malonyl-[acyl-carrier protein] → actACP c Acetoacetyl-ACP + co2 c CO2 CO2 + coa c Coenzyme A in the cytosol. accoa c+h c+malACP c→actACP c+co2 c+coa c (EC 2.3.1.180), encoded by NP_216761 or NP_216762 or NP_216898 or NP_215696 or NP_217463 or NP_215047.
- accoa c Acetyl-CoA + hom L c L-Homoserine ⇌ achms c O Acetyl L homoserine C6H11NO4 + coa c Coenzyme A in the cytosol. accoa c+hom L c⇌coa c+achms c (EC 2.3.1.31), encoded by NP_217858.
- achms c O Acetyl L homoserine C6H11NO4 + h2s c Hydrogen sulfide → ac c Acetate + h c H+ + hcys L c L-Homocysteine in the cytosol. h2s c+achms c→ac c+h c+hcys L c (EC 2.5.1.49), encoded by NP_214905 or NP_215595 or NP_217857.
- h c H+ + asp L c L-Aspartate → ala B c Beta-Alanine + co2 c CO2 CO2 in the cytosol. asp L c+h c→ala B c+co2 c (EC 4.1.1.15, 4.1.1.11), encoded by NP_218118 or NP_217949.
- h c H+ + nadph c Nicotinamide adenine dinucleotide phosphate - reduced + thex2eACP c Trans-Hex-2-enoyl-[acyl-carrier protein] → nadp c Nicotinamide adenine dinucleotide phosphate + hexACP c Hexanoyl-ACP (n-C6:0ACP) in the cytosol. h c+nadph c+thex2eACP c→hexACP c+nadp c (EC 2.3.1.86), encoded by NP_216000.
- hmpscoa c (Hydroxymethylphenyl)succinyl-CoA + nad c Nicotinamide adenine dinucleotide ⇌ sbzcoa c O-Succinylbenzoyl-CoA + h c H+ + nadh c Nicotinamide adenine dinucleotide - reduced in the cytosol. nad c+hmpscoa c⇌h c+nadh c+sbzcoa c, encoded by NP_217373 and NP_215999 and NP_215442 and NP_218047 and NP_215201 and YP_177905 and NP_215283 and NP_216230 and NP_215660 and NP_215866 and NP_216457 and NP_216444 and NP_218065 and NP_218076 and NP_217266 and NP_216518.
- h c H+ + pre8 c Precorrin 8 → hgbyr c Hydrogenobyrinate in the cytosol. h c+pre8 c→hgbyr c (EC 5.4.99.61), encoded by NP_216581.
- hgbyr c Hydrogenobyrinate + 2 atp c ATP C10H12N5O13P3 + 2 h2o c H2O H2O + 2 gln L c L-Glutamine → 2 pi c Phosphate + 2 adp c ADP C10H12N5O10P2 + 2 h c H+ + 2 glu L c L-Glutamate + hgbam c Hydrogenobyrinate a,c diamide in the cytosol. 2.0atp c+2.0gln L c+2.0h2o c+hgbyr c→2.0adp c+2.0glu L c+2.0h c+2.0pi c+hgbam c, encoded by NP_217364.
- h c H+ + nadh c Nicotinamide adenine dinucleotide - reduced + tpalm2eACP c Trans-Hexadec-2-enoyl-[acyl-carrier protein] → nad c Nicotinamide adenine dinucleotide + palmACP c Palmitoyl-ACP (n-C16:0ACP) in the cytosol. h c+nadh c+tpalm2eACP c→nad c+palmACP c (EC 1.3.1.9), encoded by NP_216000.
- histd c L-Histidinol + nad c Nicotinamide adenine dinucleotide → 2 h c H+ + nadh c Nicotinamide adenine dinucleotide - reduced + histdnl c L-Histidinal in the cytosol. histd c+nad c→2.0h c+nadh c+histdnl c, encoded by NP_216115.
- nad c Nicotinamide adenine dinucleotide + 4per c 4-Phospho-D-erythronate ⇌ h c H+ + nadh c Nicotinamide adenine dinucleotide - reduced + ohpb c 2-Oxo-3-hydroxy-4-phosphobutanoate in the cytosol. 4per c+nad c⇌h c+nadh c+ohpb c (EC 1.1.1.290), encoded by NP_215279 or NP_216060 or NP_218047 or YP_177916.
- adp c ADP C10H12N5O10P2 + h c H+ + pep c Phosphoenolpyruvate → pyr c Pyruvate + atp c ATP C10H12N5O13P3 in the cytosol. adp c+h c+pep c→atp c+pyr c (EC 2.7.1.40), encoded by NP_216133.
- aspsa c L-Aspartate 4-semialdehyde + pyr c Pyruvate → h c H+ + 4hthdp c (2S,4S)-4-Hydroxy-2,3,4,5-tetrahydrodipicolinate + h2o c H2O H2O in the cytosol. aspsa c+pyr c→h c+h2o c+4hthdp c, encoded by NP_217269.
- h c H+ + nadph c Nicotinamide adenine dinucleotide phosphate - reduced + t3c7mrseACP c Trans-3-cis-7-myristoleoyl-[acyl-carrier protein] → nadp c Nicotinamide adenine dinucleotide phosphate + tdeACP c Cis-tetradec-7-enoyl-[acyl-carrier protein] (n-C14:1) in the cytosol. h c+nadph c+t3c7mrseACP c→nadp c+tdeACP c (EC 1.3.1.10), encoded by NP_216000.
- h c H+ + ps140 c Phosphatidylserine (ditetradecanoyl, n-C14:0) → co2 c CO2 CO2 + pe140 c Phosphatidylethanolamine (ditetradecanoyl, n-C14:0) in the cytosol. h c+ps140 c→co2 c+pe140 c, encoded by NP_214951.
- 23dhdp c 2,3-Dihydrodipicolinate + h c H+ + nadph c Nicotinamide adenine dinucleotide phosphate - reduced → thdp c 2,3,4,5-Tetrahydrodipicolinate + nadp c Nicotinamide adenine dinucleotide phosphate in the cytosol. 23dhdp c+h c+nadph c→nadp c+thdp c (EC 1.3.1.26), encoded by NP_217289.
- tdec2eACP c Trans-Dec-2-enoyl-[acyl-carrier protein] + h c H+ + nadph c Nicotinamide adenine dinucleotide phosphate - reduced → nadp c Nicotinamide adenine dinucleotide phosphate + dcaACP c Decanoyl-ACP (n-C10:0ACP) in the cytosol. h c+nadph c+tdec2eACP c→dcaACP c+nadp c (EC 2.3.1.86), encoded by NP_216000.
- h c H+ + nadph c Nicotinamide adenine dinucleotide phosphate - reduced + trdox c Oxidized thioredoxin → nadp c Nicotinamide adenine dinucleotide phosphate + trdrd c Reduced thioredoxin in the cytosol. h c+nadph c+trdox c→nadp c+trdrd c (EC 1.6.4.5, 1.8.1.9), encoded by NP_218430.
- adp c ADP C10H12N5O10P2 + trdrd c Reduced thioredoxin → trdox c Oxidized thioredoxin + dadp c DADP C10H12N5O9P2 + h2o c H2O H2O in the cytosol. adp c+trdrd c→dadp c+h2o c+trdox c (EC 1.17.4.1), encoded by NP_215084.
- dadp c DADP C10H12N5O9P2 + atp c ATP C10H12N5O13P3 ⇌ adp c ADP C10H12N5O10P2 + datp c DATP C10H12N5O12P3 in the cytosol. atp c+dadp c⇌adp c+datp c (EC 2.7.4.6), encoded by NP_216961.
- damp c DAMP C10H12N5O6P + atp c ATP C10H12N5O13P3 ⇌ adp c ADP C10H12N5O10P2 + dadp c DADP C10H12N5O9P2 in the cytosol. atp c+damp c⇌adp c+dadp c (EC 2.7.4.3, 2.7.4.11, 2.7.4.13), encoded by NP_215247.
- gdp c GDP C10H12N5O11P2 + trdrd c Reduced thioredoxin → trdox c Oxidized thioredoxin + dgdp c DGDP C10H12N5O10P2 + h2o c H2O H2O in the cytosol. gdp c+trdrd c→dgdp c+h2o c+trdox c (EC 1.17.4.1), encoded by NP_215084.
- dgdp c DGDP C10H12N5O10P2 + atp c ATP C10H12N5O13P3 ⇌ adp c ADP C10H12N5O10P2 + dgtp c DGTP C10H12N5O13P3 in the cytosol. atp c+dgdp c⇌adp c+dgtp c (EC 2.7.4.6), encoded by NP_216961.
- dgmp c DGMP C10H12N5O7P + atp c ATP C10H12N5O13P3 ⇌ adp c ADP C10H12N5O10P2 + dgdp c DGDP C10H12N5O10P2 in the cytosol. atp c+dgmp c⇌adp c+dgdp c (EC 2.7.4.8, 2.7.4.12, 2.7.4.13), encoded by NP_215905.
- paps c 3'-Phosphoadenylyl sulfate + trdrd c Reduced thioredoxin → 2 h c H+ + pap c Adenosine 3',5'-bisphosphate + trdox c Oxidized thioredoxin + so3 c Sulfite in the cytosol. paps c+trdrd c→2.0h c+pap c+so3 c+trdox c (EC 1.8.4.8), encoded by NP_216908.
- h c H+ + nadph c Nicotinamide adenine dinucleotide phosphate - reduced + hpyr c Hydroxypyruvate → glyc R c (R)-Glycerate + nadp c Nicotinamide adenine dinucleotide phosphate in the cytosol. h c+hpyr c+nadph c→glyc R c+nadp c (EC 1.1.1.79, 1.1.1.81), encoded by YP_177916.
- h c H+ + udpglcur c UDP-D-glucuronate → co2 c CO2 CO2 + udpxyl c UDP-D-xylose in the cytosol. h c+udpglcur c→co2 c+udpxyl c (EC 4.1.1.35), encoded by NP_215015 or YP_178015 or NP_214626.
- 2 h c H+ + 2 fdxrd c Reduced ferredoxin + no3 c Nitrate → no2 c Nitrite + h2o c H2O H2O + 2 fdxo 2 2 c Oxidized ferredoxin in the cytosol. 2.0h c+no3 c+2.0fdxrd c→h2o c+no2 c+2.0fdxo 2 2 c (EC 1.7.7.2), encoded by NP_214711.
- co2 c CO2 CO2 + air c 5-amino-1-(5-phospho-D-ribosyl)imidazole ⇌ h c H+ + 5aizc c 5-amino-1-(5-phospho-D-ribosyl)imidazole-4-carboxylate in the cytosol. air c+co2 c⇌5aizc c+h c (EC 4.1.1.21), encoded by NP_217792.
- h c H+ + nadh c Nicotinamide adenine dinucleotide - reduced + glx c Glyoxylate + nh4 c Ammonium → gly c Glycine + nad c Nicotinamide adenine dinucleotide + h2o c H2O H2O in the cytosol. gly c+h2o c+nad c←glx c+h c+nadh c+nh4 c, encoded by NP_217296.
- nad c Nicotinamide adenine dinucleotide + 3pg c 3-Phospho-D-glycerate → h c H+ + nadh c Nicotinamide adenine dinucleotide - reduced + 3php c 3-Phosphohydroxypyruvate in the cytosol. 3pg c+nad c→3php c+h c+nadh c (EC 1.1.1.95), encoded by YP_177916.
- h c H+ + g1p c D-Glucose 1-phosphate + atp c ATP C10H12N5O13P3 → ppi c Diphosphate + adpglc c ADPglucose C16H23N5O15P2 in the cytosol. atp c+g1p c+h c→adpglc c+ppi c (EC 2.7.7.27), encoded by NP_215729 or YP_177951.
- glyc3p c Glycerol 3-phosphate + adpglc c ADPglucose C16H23N5O15P2 → adp c ADP C10H12N5O10P2 + h c H+ + glcglycp c 2-(beta-D-Glucosyl)-sn-glycerol 3-phosphate in the cytosol. adpglc c+glyc3p c→adp c+h c+glcglycp c (EC 2.4.1.213), encoded by NP_218007.
- nad c Nicotinamide adenine dinucleotide + h2o c H2O H2O + e4p c D-Erythrose 4-phosphate ⇌ 2 h c H+ + nadh c Nicotinamide adenine dinucleotide - reduced + 4per c 4-Phospho-D-erythronate in the cytosol. e4p c+h2o c+nad c⇌4per c+2.0h c+nadh c (EC 1.2.1.72), encoded by NP_215952.
- co2 c CO2 CO2 + h2o c H2O H2O ⇌ h c H+ + hco3 c Bicarbonate in the cytosol. co2 c+h2o c⇌h c+hco3 c (EC 4.2.1.1), encoded by NP_218105.
- 2 h c H+ + nadh c Nicotinamide adenine dinucleotide - reduced + 1p3h5c c L 1 Pyrroline 3 hydroxy 5 carboxylate C5H6NO3 → 4hpro LT c Trans 4 Hydroxy L proline C5H9NO3 + nad c Nicotinamide adenine dinucleotide in the cytosol. 2.0h c+nadh c+1p3h5c c→nad c+4hpro LT c (EC 1.5.1.2, 1.5.1.12), encoded by NP_215014.
- n4abutn c N4 Acetylaminobutanal C6H11NO2 + nad c Nicotinamide adenine dinucleotide + h2o c H2O H2O → 2 h c H+ + nadh c Nicotinamide adenine dinucleotide - reduced + 4aabutn c 4 Acetamidobutanoate C6H10NO3 in the cytosol. h2o c+nad c+n4abutn c→2.0h c+nadh c+4aabutn c (EC 1.2.1.3), encoded by YP_177953 or NP_214972 or NP_214737 or NP_215282 or NP_214748 or NP_214661.
- h c H+ + nadph c Nicotinamide adenine dinucleotide phosphate - reduced + 5apru c 5-Amino-6-(5'-phosphoribosylamino)uracil → nadp c Nicotinamide adenine dinucleotide phosphate + 5aprbu c 5-Amino-6-(5'-phosphoribitylamino)uracil in the cytosol. 5apru c+h c+nadph c→5aprbu c+nadp c (EC 1.1.1.193), encoded by NP_215925.
- h c H+ + 25drapp c 2,5-Diamino-6-(ribosylamino)-4-(3H)-pyrimidinone 5'-phosphate + h2o c H2O H2O → 5apru c 5-Amino-6-(5'-phosphoribosylamino)uracil + nh4 c Ammonium in the cytosol. 25drapp c+h c+h2o c→5apru c+nh4 c (EC 3.5.4.26), encoded by NP_215925.
- chor c Chorismate + nh4 c Ammonium → anth c Anthranilate + h c H+ + pyr c Pyruvate + h2o c H2O H2O in the cytosol. chor c+nh4 c→anth c+h c+h2o c+pyr c (EC 4.1.3.27), encoded by YP_177615 and NP_216125.
- nad c Nicotinamide adenine dinucleotide + lald D c D-Lactaldehyde + gthrd c Reduced glutathione ⇌ h c H+ + nadh c Nicotinamide adenine dinucleotide - reduced + lgt S c (R)-S-Lactoylglutathione in the cytosol. gthrd c+lald D c+nad c⇌h c+lgt S c+nadh c, encoded by YP_177754 or NP_216775 or YP_177699 or NP_217602.
- h c H+ + 25dhpp c 2 5 Diamino 6 hydroxy 4 5 phosphoribosylamino pyrimidine C9H14N5O8P + h2o c H2O H2O → 5apru c 5-Amino-6-(5'-phosphoribosylamino)uracil + nh4 c Ammonium in the cytosol. h c+h2o c+25dhpp c→5apru c+nh4 c, encoded by NP_215925.
- h c H+ + nadh c Nicotinamide adenine dinucleotide - reduced + tmrs2eACP c Trans-Tetradec-2-enoyl-[acyl-carrier protein] → nad c Nicotinamide adenine dinucleotide + myrsACP c Myristoyl-ACP (n-C14:0ACP) in the cytosol. h c+nadh c+tmrs2eACP c→myrsACP c+nad c, encoded by NP_216000.
- r3mmal c D-erythro-3-Methylmalate + nad c Nicotinamide adenine dinucleotide → nadh c Nicotinamide adenine dinucleotide - reduced + co2 c CO2 CO2 + 2obut c 2-Oxobutanoate in the cytosol. nad c+r3mmal c→2obut c+co2 c+nadh c, encoded by NP_217511.
- 2obut c 2-Oxobutanoate + 2hetdp_c_2-(alpha-Hydroxyethyl)thiamine diphosphate → h c H+ + thmpp c Thiamine diphosphate + 2ahbut c (S)-2-Aceto-2-hydroxybutanoate in the cytosol. 2obut c+2hetdp c→2ahbut c+h c+thmpp c, encoded by NP_214632 and NP_216336 and YP_177917 and NP_217518 and NP_217987.
- h c H+ + 26dap M c Meso-2,6-Diaminoheptanedioate → co2 c CO2 CO2 + lys L c L-Lysine in the cytosol. 26dap M c+h c→co2 c+lys L c (EC 4.1.1.20), encoded by NP_215809.
- trnalys c TRNA(Lys) + lys L c L-Lysine + atp c ATP C10H12N5O13P3 → amp c AMP C10H12N5O7P + ppi c Diphosphate + lystrna c L-Lysine-tRNA (Lys) in the cytosol. atp c+lys L c+trnalys c→amp c+lystrna c+ppi c (EC 6.1.1.6), encoded by NP_218115.
- h c H+ + pphn c Prephenate → phpyr c Phenylpyruvate + co2 c CO2 CO2 + h2o c H2O H2O in the cytosol. h c+pphn c→co2 c+h2o c+phpyr c (EC 4.2.1.91, 4.2.1.51), encoded by NP_218355.
- 2 h c H+ + nadh c Nicotinamide adenine dinucleotide - reduced + pyr c Pyruvate + nh3 c Ammonia → nad c Nicotinamide adenine dinucleotide + ala L c L-Alanine + h2o c H2O H2O in the cytosol. 2.0h c+nadh c+pyr c+nh3 c→ala L c+h2o c+nad c, encoded by NP_214669 or NP_217296.
- trnaala c TRNA(Ala) + ala L c L-Alanine + atp c ATP C10H12N5O13P3 → amp c AMP C10H12N5O7P + alatrna c L-Alanyl-tRNA(Ala) + ppi c Diphosphate in the cytosol. ala L c+atp c+trnaala c→alatrna c+amp c+ppi c (EC 6.1.1.7), encoded by NP_217071.
- ala L c L-Alanine ⇌ ala D c D-Alanine in the cytosol. ala L c⇌ala D c (EC 5.1.1.1), encoded by NP_217940.
- uamr c UDP-N-acetylmuramate + ala L c L-Alanine + atp c ATP C10H12N5O13P3 → pi c Phosphate + adp c ADP C10H12N5O10P2 + h c H+ + uama c UDP-N-acetylmuramoyl-L-alanine in the cytosol. ala L c+atp c+uamr c→adp c+h c+pi c+uama c (EC 6.3.2.8), encoded by NP_216668.
- 2 h c H+ + nadh c Nicotinamide adenine dinucleotide - reduced + 1pyr5c c 1-Pyrroline-5-carboxylate → pro L c L-Proline + nad c Nicotinamide adenine dinucleotide in the cytosol. 1pyr5c c+2.0h c+nadh c→nad c+pro L c (EC 1.5.1.2, 1.5.99.8), encoded by NP_215014.
- nad c Nicotinamide adenine dinucleotide + dhlplarg c Dihydrolipoyl carrier protein LarG → h c H+ + nadh c Nicotinamide adenine dinucleotide - reduced + lplarg c Lipoyl carrier protein LarG in the cytosol. nad c+dhlplarg c→h c+nadh c+lplarg c, encoded by NP_217229 and NP_217820 and NP_216342 and YP_177756 and YP_177910 and NP_214976.
- h c H+ + nadh c Nicotinamide adenine dinucleotide - reduced + q8 c Ubiquinone-8 → nad c Nicotinamide adenine dinucleotide + q8h2 c Ubiquinol-8 in the cytosol. h c+nadh c+q8 c→nad c+q8h2 c, encoded by NP_214906 or NP_216370.
- nad c Nicotinamide adenine dinucleotide + 4abutn c 4-Aminobutanal + h2o c H2O H2O → 4abut c 4-Aminobutanoate + 2 h c H+ + nadh c Nicotinamide adenine dinucleotide - reduced in the cytosol. 4abutn c+h2o c+nad c→4abut c+2.0h c+nadh c (EC 1.2.1.3, 1.2.1.19), encoded by YP_177953 or NP_214972 or NP_214737 or NP_215282 or NP_214748 or NP_214661.
- h c H+ + nadph c Nicotinamide adenine dinucleotide phosphate - reduced + toct2eACP c Trans-Oct-2-enoyl-[acyl-carrier protein] → ocACP c Octanoyl-ACP (n-C8:0ACP) + nadp c Nicotinamide adenine dinucleotide phosphate in the cytosol. h c+nadph c+toct2eACP c→nadp c+ocACP c (EC 2.3.1.86), encoded by NP_216000.
- h c H+ + nadh c Nicotinamide adenine dinucleotide - reduced + 3otdcoa c 3-Oxotetradecanoyl-CoA ⇌ nad c Nicotinamide adenine dinucleotide + 3htdcoa c (S)-3-Hydroxytetradecanoyl-CoA in the cytosol. 3otdcoa c+h c+nadh c⇌3htdcoa c+nad c (EC 1.1.1.211, 1.1.1.35), encoded by NP_214982 or YP_177829.
- 3htdcoa c (S)-3-Hydroxytetradecanoyl-CoA ⇌ td2coa c Trans-Tetradec-2-enoyl-CoA + h2o c H2O H2O in the cytosol. 3htdcoa c⇌h2o c+td2coa c (EC 4.2.1.17, 4.2.1.74), encoded by NP_215988 or NP_215420 or NP_215486 or NP_218033 or NP_214736 or NP_217555 or NP_218291 or NP_217195 or NP_217002 or NP_215586 or NP_215658 or NP_215062 or NP_215657 or YP_177745 or NP_218067.
- nad c Nicotinamide adenine dinucleotide + air c 5-amino-1-(5-phospho-D-ribosyl)imidazole + h2o c H2O H2O → 2 for c Formate + 3 h c H+ + nadh c Nicotinamide adenine dinucleotide - reduced + 4ampm c 4-Amino-2-methyl-5-phosphomethylpyrimidine in the cytosol. air c+h2o c+nad c→4ampm c+2.0for c+3.0h c+nadh c, encoded by NP_214937.
- pi c Phosphate + glycogen c Glycogen C6H10O5 → g1p c D-Glucose 1-phosphate in the cytosol. glycogen c+pi c→g1p c, encoded by NP_215844.
- g1p c D-Glucose 1-phosphate ⇌ g6p c D-Glucose 6-phosphate in the cytosol. g1p c⇌g6p c (EC 5.4.2.8, 5.4.2.5, 5.4.2.2), encoded by NP_217774 or NP_217825 or NP_217584 or NP_217958.
- g6p c D-Glucose 6-phosphate → mi1p D c 1D-myo-Inositol 1-phosphate in the cytosol. g6p c→mi1p D c (EC 5.5.1.4), encoded by NP_214632 or NP_216336 or YP_177917 or NP_217987.
- h2o c H2O H2O + mi1p D c 1D-myo-Inositol 1-phosphate → pi c Phosphate + inost c Myo-Inositol in the cytosol. h2o c+mi1p D c→inost c+pi c (EC 3.1.3.25), encoded by NP_216120.
- g6p c D-Glucose 6-phosphate ⇌ f6p c D-Fructose 6-phosphate in the cytosol. g6p c⇌f6p c (EC 5.3.1.9), encoded by NP_215461.
- atp c ATP C10H12N5O13P3 + f6p c D-Fructose 6-phosphate → adp c ADP C10H12N5O10P2 + h c H+ + fdp c D-Fructose 1,6-bisphosphate in the cytosol. atp c+f6p c→adp c+fdp c+h c (EC 2.7.1.11), encoded by NP_217526.
- fdp c D-Fructose 1,6-bisphosphate + h2o c H2O H2O → pi c Phosphate + f6p c D-Fructose 6-phosphate in the cytosol. fdp c+h2o c→f6p c+pi c (EC 3.1.3.11), encoded by NP_215615.
- uama c UDP-N-acetylmuramoyl-L-alanine + glu D c D-Glutamate + atp c ATP C10H12N5O13P3 → pi c Phosphate + adp c ADP C10H12N5O10P2 + h c H+ + uamag c UDP-N-acetylmuramoyl-L-alanyl-D-glutamate in the cytosol. atp c+glu D c+uama c→adp c+h c+pi c+uamag c (EC 6.3.2.9), encoded by NP_216671.
- 26dap M c Meso-2,6-Diaminoheptanedioate + atp c ATP C10H12N5O13P3 + uamag c UDP-N-acetylmuramoyl-L-alanyl-D-glutamate → pi c Phosphate + adp c ADP C10H12N5O10P2 + h c H+ + ugmd c UDP-N-acetylmuramoyl-L-alanyl-D-gamma-glutamyl-meso-2,6-diaminopimelate in the cytosol. 26dap M c+atp c+uamag c→adp c+h c+pi c+ugmd c (EC 6.3.2.13), encoded by NP_216674.
- lgt S c (R)-S-Lactoylglutathione + h2o c H2O H2O → h c H+ + lac D c D-Lactate + gthrd c Reduced glutathione in the cytosol. h2o c+lgt S c→gthrd c+h c+lac D c (EC 3.1.2.6), encoded by NP_215148.
- aspsa c L-Aspartate 4-semialdehyde + pyr c Pyruvate → 23dhdp c 2,3-Dihydrodipicolinate + h c H+ + 2 h2o c H2O H2O in the cytosol. aspsa c+pyr c→23dhdp c+h c+2.0h2o c, encoded by NP_217269.
- pyr c Pyruvate + atp c ATP C10H12N5O13P3 + hco3 c Bicarbonate → pi c Phosphate + adp c ADP C10H12N5O10P2 + h c H+ + oaa c Oxaloacetate in the cytosol. atp c+hco3 c+pyr c→adp c+h c+oaa c+pi c (EC 6.4.1.1), encoded by NP_217483.
- oaa c Oxaloacetate + atp c ATP C10H12N5O13P3 → adp c ADP C10H12N5O10P2 + co2 c CO2 CO2 + pep c Phosphoenolpyruvate in the cytosol. atp c+oaa c→adp c+co2 c+pep c (EC 4.1.1.49), encoded by NP_214725.
- uacgam c UDP-N-acetyl-D-glucosamine + pep c Phosphoenolpyruvate → pi c Phosphate + uaccg c UDP-N-acetyl-3-O-(1-carboxyvinyl)-D-glucosamine in the cytosol. pep c+uacgam c→pi c+uaccg c (EC 2.5.1.7), encoded by NP_215831.
- oaa c Oxaloacetate + gtp c GTP C10H12N5O14P3 → gdp c GDP C10H12N5O11P2 + co2 c CO2 CO2 + pep c Phosphoenolpyruvate in the cytosol. gtp c+oaa c→co2 c+gdp c+pep c (EC 4.1.1.32), encoded by NP_214725.
- oaa c Oxaloacetate + ppcoa c Propanoyl-CoA + h2o c H2O H2O → h c H+ + 2mcit c 2-Methylcitrate + coa c Coenzyme A in the cytosol. h2o c+oaa c+ppcoa c→2mcit c+coa c+h c (EC 2.3.3.5), encoded by NP_215411.
- accoa c Acetyl-CoA + tdcoa c Tetradecanoyl-CoA (n-C14:0CoA) ⇌ 3ohdcoa c 3-Oxohexadecanoyl-CoA + coa c Coenzyme A in the cytosol. accoa c+tdcoa c⇌3ohdcoa c+coa c (EC 2.3.1.9, 2.3.1.155, 2.3.1.16), encoded by NP_218073 or NP_218063 or NP_215374 or NP_215839 or NP_214757 or NP_215590.
- accoa c Acetyl-CoA + ser L c L-Serine ⇌ acser c O-Acetyl-L-serine + coa c Coenzyme A in the cytosol. accoa c+ser L c⇌acser c+coa c (EC 2.3.1.30), encoded by NP_216851.
- acser c O-Acetyl-L-serine + h2s c Hydrogen sulfide → ac c Acetate + h c H+ + cys L c L-Cysteine in the cytosol. acser c+h2s c→ac c+cys L c+h c (EC 2.5.1.65, 2.5.1.47), encoded by YP_177868 or NP_218201 or YP_177762 or NP_215852.
- iscs c IscS sulfur acceptor protein + cys L c L-Cysteine → iscssh c IscS with bound sulfur + ala L c L-Alanine in the cytosol. cys L c+iscs c→ala L c+iscssh c, encoded by NP_217541 or NP_215980.
- trnacys c TRNA(Cys) + atp c ATP C10H12N5O13P3 + cys L c L-Cysteine → amp c AMP C10H12N5O7P + cystrna c L-Cysteinyl-tRNA(Cys) + ppi c Diphosphate in the cytosol. atp c+cys L c+trnacys c→amp c+cystrna c+ppi c (EC 6.1.1.15, 6.1.1.16), encoded by YP_177992.
- 4ppan c D-4'-Phosphopantothenate + atp c ATP C10H12N5O13P3 + cys L c L-Cysteine → amp c AMP C10H12N5O7P + h c H+ + ppi c Diphosphate + 4ppcys c N-((R)-4-Phosphopantothenoyl)-L-cysteine in the cytosol. 4ppan c+atp c+cys L c→4ppcys c+amp c+h c+ppi c (EC 6.3.2.5), encoded by NP_215907.
- enz_c_Cysteine enzyme + cys L c L-Cysteine → enz_S_c_Sulfocysteine enzyme + ala L c L-Alanine in the cytosol. cys L c+enz c→ala L c+enz S c, encoded by NP_218295 or NP_217541 or NP_215980.
- accoa c Acetyl-CoA + ddcacoa c Dodecanoyl-CoA (n-C12:0CoA) ⇌ 3otdcoa c 3-Oxotetradecanoyl-CoA + coa c Coenzyme A in the cytosol. accoa c+ddcacoa c⇌3otdcoa c+coa c (EC 2.3.1.9, 2.3.1.16), encoded by NP_218073 or NP_218063 or NP_215374 or NP_215839 or NP_214757 or NP_215590.
- air c 5-amino-1-(5-phospho-D-ribosyl)imidazole + atp c ATP C10H12N5O13P3 + hco3 c Bicarbonate → pi c Phosphate + adp c ADP C10H12N5O10P2 + h c H+ + 5caiz c 5-phosphoribosyl-5-carboxyaminoimidazole in the cytosol. air c+atp c+hco3 c→5caiz c+adp c+h c+pi c (EC 6.3.4.18), encoded by NP_217793.
- 2 atp c ATP C10H12N5O13P3 + h2o c H2O H2O + hco3 c Bicarbonate + gln L c L-Glutamine → pi c Phosphate + 2 adp c ADP C10H12N5O10P2 + 2 h c H+ + glu L c L-Glutamate + cbp c Carbamoyl phosphate in the cytosol. 2.0atp c+gln L c+h2o c+hco3 c→2.0adp c+cbp c+glu L c+2.0h c+pi c (EC 6.3.5.5), encoded by NP_215899 and YP_177804.
- asp L c L-Aspartate + cbp c Carbamoyl phosphate → pi c Phosphate + h c H+ + cbasp c N-Carbamoyl-L-aspartate in the cytosol. asp L c+cbp c→cbasp c+h c+pi c (EC 2.1.3.2), encoded by NP_215897 and NP_215896.
- 14glucan c 1,4-alpha-D-glucan + adpglc c ADPglucose C16H23N5O15P2 → adp c ADP C10H12N5O10P2 + h c H+ + glycogen c Glycogen C6H10O5 in the cytosol. 14glucan c+adpglc c→adp c+glycogen c+h c, encoded by NP_217547 or NP_215842.
- glycogen c Glycogen C6H10O5 → bglycogen c Branching glycogen in the cytosol. glycogen c→bglycogen c (EC 2.4.1.18), encoded by NP_215842.
- udp c UDP C9H11N2O12P2 + trdrd c Reduced thioredoxin → dudp c DUDP C9H11N2O11P2 + trdox c Oxidized thioredoxin + h2o c H2O H2O in the cytosol. trdrd c+udp c→dudp c+h2o c+trdox c (EC 1.17.4.1), encoded by NP_215084.
- trdrd c Reduced thioredoxin + metsox S L c L-Methionine Sulfoxide → met L c L-Methionine + trdox c Oxidized thioredoxin + h2o c H2O H2O in the cytosol. metsox S L c+trdrd c→h2o c+met L c+trdox c (EC 1.8.4.13, 1.8.4.14), encoded by NP_214651.
- met L c L-Methionine + atp c ATP C10H12N5O13P3 + trnamet c TRNA(Met) → amp c AMP C10H12N5O7P + ppi c Diphosphate + mettrna c L-Methionyl-tRNA (Met) in the cytosol. atp c+met L c+trnamet c→amp c+mettrna c+ppi c (EC 6.1.1.10), encoded by NP_215523.
- mettrna c L-Methionyl-tRNA (Met) + 10fthf c 10-Formyltetrahydrofolate → h c H+ + thf c 5,6,7,8-Tetrahydrofolate + fmettrna c N-Formylmethionyl-tRNA in the cytosol. 10fthf c+mettrna c→fmettrna c+h c+thf c (EC 2.1.2.9), encoded by NP_215922.
- hgbam c Hydrogenobyrinate a,c diamide + cobalt2 c Co2+ + atp c ATP C10H12N5O13P3 + h2o c H2O H2O → pi c Phosphate + adp c ADP C10H12N5O10P2 + 2 h c H+ + co2dam c Cob(II)yrinate a,c diamide in the cytosol. atp c+cobalt2 c+h2o c+hgbam c→adp c+2.0h c+pi c+co2dam c (EC 6.6.1.2), encoded by NP_216578.
- hcys L c L-Homocysteine + 5mthf c 5-Methyltetrahydrofolate → h c H+ + met L c L-Methionine + thf c 5,6,7,8-Tetrahydrofolate in the cytosol. 5mthf c+hcys L c→h c+met L c+thf c (EC 2.1.1.13), encoded by NP_216640.
- ahcys c S-Adenosyl-L-homocysteine + h2o c H2O H2O ⇌ hcys L c L-Homocysteine + adn c Adenosine in the cytosol. ahcys c+h2o c⇌adn c+hcys L c (EC 3.3.1.1), encoded by NP_217765.
- udcpp c Undecaprenyl phosphate + ugmda c UDP-N-acetylmuramoyl-L-alanyl-D-glutamyl-meso-2,6-diaminopimeloyl-D-alanyl-D-alanine → uagmda c Undecaprenyl-diphospho-N-acetylmuramoyl-L-alanyl-D-glutamyl-meso-2,6-diaminopimeloyl-D-alanyl-D-alanine + ump c UMP C9H11N2O9P in the cytosol. udcpp c+ugmda c→uagmda c+ump c (EC 2.7.8.13), encoded by NP_216672.
- atp c ATP C10H12N5O13P3 + ump c UMP C9H11N2O9P ⇌ adp c ADP C10H12N5O10P2 + udp c UDP C9H11N2O12P2 in the cytosol. atp c+ump c⇌adp c+udp c (EC 2.7.4.22, 2.7.4.14, 2.7.4.4), encoded by NP_217399.
- udp c UDP C9H11N2O12P2 + atp c ATP C10H12N5O13P3 ⇌ utp c UTP C9H11N2O15P3 + adp c ADP C10H12N5O10P2 in the cytosol. atp c+udp c⇌adp c+utp c (EC 2.7.4.6), encoded by NP_216961.
- utp c UTP C9H11N2O15P3 + atp c ATP C10H12N5O13P3 + h2o c H2O H2O + gln L c L-Glutamine → pi c Phosphate + adp c ADP C10H12N5O10P2 + 2 h c H+ + glu L c L-Glutamate + ctp c CTP C9H12N3O14P3 in the cytosol. atp c+gln L c+h2o c+utp c→adp c+ctp c+glu L c+2.0h c+pi c (EC 6.3.4.2), encoded by NP_216215.
- alaala c D-Alanyl-D-alanine + fdxrd c Reduced ferredoxin + atp c ATP C10H12N5O13P3 + uGgl c UDP-N-acetylmuramoyl-L-alanyl-gamma-D-glutamyl-L-lysine → pi c Phosphate + adp c ADP C10H12N5O10P2 + uGgla c UDP-N-acetylmuramoyl-L-alanyl-gamma-D-glutamyl-L-lysyl-D-alanyl-D-alanine + fdxo 2 2 c Oxidized ferredoxin in the cytosol. alaala c+atp c+fdxrd c+uGgl c→adp c+pi c+uGgla c+fdxo 2 2 c, encoded by NP_216673.